# Cardiolipin Biosynthesis CL(15:0/18:0/20:0/23:0) (SMP0662320)

Organism: Rattus norvegicus
Category: Metabolite Pathway / Metabolic
Propagated by homology from SMP0221804

## Description
Cardiolipin (CL) is an important component of the inner mitochondrial membrane where it constitutes about 20% of the total lipid composition. It is essential for the optimal function of numerous enzymes that are involved in mitochondrial energy metabolism (Wikipedia). Cardiolipin biosynthesis occurs mainly in the mitochondria, but there also exists an alternative synthesis route for CDP-diacylglycerol that takes place in the endoplasmic reticulum. This second route may supplement this pathway. All membrane-localized enzymes are coloured dark green in the image. First, dihydroxyacetone phosphate (or glycerone phosphate) from glycolysis is used by the cytosolic enzyme glycerol-3-phosphate dehydrogenase [NAD(+)] to synthesize sn-glycerol 3-phosphate. Second, the mitochondrial outer membrane enzyme glycerol-3-phosphate acyltransferase esterifies an acyl-group to the sn-1 position of sn-glycerol 3-phosphate to form 1-acyl-sn-glycerol 3-phosphate (lysophosphatidic acid or LPA). Third, the enzyme 1-acyl-sn-glycerol-3-phosphate acyltransferase converts LPA into phosphatidic acid (PA or 1,2-diacyl-sn-glycerol 3-phosphate) by esterifying an acyl-group to the sn-2 position of the glycerol backbone. PA is then transferred to the inner mitochondrial membrane to continue cardiolipin synthesis. Fourth, magnesium-dependent phosphatidate cytidylyltransferase catalyzes the conversion of PA into CDP-diacylglycerol. Fifth, CDP-diacylglycerol--glycerol-3-phosphate 3-phosphatidyltransferase synthesizes phosphatidylglycerophosphate (PGP). Sixth, phosphatidylglycerophosphatase and protein-tyrosine phosphatase dephosphorylates PGP to form phosphatidylglycerol (PG). Last, cardiolipin synthase catalyzes the synthesis of cardiolipin by transferring a phosphatidyl group from a second CDP-diacylglycerol to PG. It requires a divalent metal cation cofactor.

## References
PMID 15057822, PMID 22673903, PMID 15489334, PMID 15632090